# De Novo Triacylglycerol Biosynthesis TG(20:4(5Z,8Z,11Z,14Z)/20:4(8Z,11Z,14Z,17Z)/22:5(7Z,10Z,13Z,16Z,19Z)) (SMP0076806, PW077822)

Organism: Bos taurus
Category: Metabolite Pathway / Metabolic
Propagated by homology from SMP0024943

## Summary
A triglyceride (TG, triacylglycerol, TAG, or triacylglyceride) is an ester derived from glycerol and three fatty acids. Triglycerides are the main constituents of body fat in humans and other animals, as well as vegetable fat. They are also present in the blood to enable the bidirectional transference of adipose fat and blood glucose from the liver, and are a major component of human skin oils (Wikipedia). De novo biosynthesis of triglycerides is also known as the phosphatidic acid pathway, and it is mainly associated with the liver and adipose tissue. All membrane-localized enzymes are coloured dark green in the image. First, dihydroxyacetone phosphate (or glycerone phosphate) from glycolysis is used by the cytosolic enzyme glycerol-3-phosphate dehydrogenase [NAD(+)] to synthesize sn-glycerol 3-phosphate. Second, the mitochondrial outer membrane enzyme glycerol-3-phosphate acyltransferase esterifies an acyl-group to the sn-1 position of sn-glycerol 3-phosphate to form 1-acyl-sn-glycerol 3-phosphate (lysophosphatidic acid or LPA). The next three steps are localized to the endoplasmic reticulum membrane. The enzyme 1-acyl-sn-glycerol-3-phosphate acyltransferase converts LPA into phosphatidic acid (1,2-diacyl-sn-glycerol 3-phosphate) by esterifying an acyl-group to the sn-2 position of the glycerol backbone. Next, magnesium-dependent phosphatidate phosphatase catalyzes the conversion of phosphatidic acid into diacylglycerol. Last, the enzyme diacylglycerol O-acyltransferase synthesizes triacylglycerol from diacylglycerol and a fatty acyl-CoA.

## Reactions
1. NADH + Dihydroxyacetone phosphate + Hydrogen Ion => NAD + Glycerol 3-phosphate; enzyme: Glycerol-3-phosphate dehydrogenase [NAD(+)], cytoplasmic (GPD1)
2. Arachidonyl-CoA + Glycerol 3-phosphate => Coenzyme A + LPA(20:4(5Z,8Z,11Z,14Z)/0:0); enzyme: Dihydroxyacetone phosphate acyltransferase (GNPAT)
3. Transport: LPA(20:4(5Z,8Z,11Z,14Z)/0:0) [Mitochondrial Outer Membrane] => LPA(20:4(5Z,8Z,11Z,14Z)/0:0) [Endoplasmic Reticulum Membrane]
4. LPA(20:4(5Z,8Z,11Z,14Z)/0:0) + Eicosatetraenoyl-CoA => Coenzyme A + PA(20:4(5Z,8Z,11Z,14Z)/20:4(8Z,11Z,14Z,17Z)); enzyme: 1-acyl-sn-glycerol-3-phosphate acyltransferase alpha (AGPAT1)
5. Water + PA(20:4(5Z,8Z,11Z,14Z)/20:4(8Z,11Z,14Z,17Z)) => DG(20:4(5Z,8Z,11Z,14Z)/20:4(8Z,11Z,14Z,17Z)/0:0) + Phosphate; enzyme: Lipin 1 (LPIN1)
6. Clupanodonoyl-CoA + DG(20:4(5Z,8Z,11Z,14Z)/20:4(8Z,11Z,14Z,17Z)/0:0) => Coenzyme A + TG(20:4(5Z,8Z,11Z,14Z)/20:4(8Z,11Z,14Z,17Z)/22:5(7Z,10Z,13Z,16Z,19Z)); enzyme: Diacylglycerol O-acyltransferase 1 (DGAT1)

## Linked pathways
Glycolysis via Dihydroxyacetone phosphate

## Proteins
Glycerol-3-phosphate dehydrogenase [NAD(+)], cytoplasmic (GPD1, Q5EA88); Dihydroxyacetone phosphate acyltransferase (GNPAT, A4IF87); Lipin 1 (LPIN1, E1BPE8); Diacylglycerol O-acyltransferase 1 (DGAT1, Q8MK44); 1-acyl-sn-glycerol-3-phosphate acyltransferase alpha (AGPAT1, Q95JH2)

## Metabolites
Arachidonyl-CoA; Clupanodonoyl-CoA; Coenzyme A; DG(20:4(5Z,8Z,11Z,14Z)/20:4(8Z,11Z,14Z,17Z)/0:0); Dihydroxyacetone phosphate; Eicosatetraenoyl-CoA; Glycerol 3-phosphate; Hydrogen Ion; LPA(20:4(5Z,8Z,11Z,14Z)/0:0); NAD; NADH; PA(20:4(5Z,8Z,11Z,14Z)/20:4(8Z,11Z,14Z,17Z)); Phosphate; TG(20:4(5Z,8Z,11Z,14Z)/20:4(8Z,11Z,14Z,17Z)/22:5(7Z,10Z,13Z,16Z,19Z)); Water

## References
PMID 8944226, PMID 16305752, PMID 11860120, PMID 19393038, PMID 11827942, PMID 12077321